mergedModel (LewisLabUCSD/celegans_reconciliation): Glycine, serine and threonine metabolism
Organism: Caenorhabditis elegans
20 reactions and 20 genes.

1. L-threonine acetaldehyde-lyase (glycine-forming)
   L-threonine <-> Glycine + Acetaldehyde  (cytosol)
   Genes: R102.4 [WBGene00011291]
   Note: GENE_LIST: R102.4
Equation: [c] : thr-L = acald + gly

2. L-Allothreonine acetaldehyde-lyase
   L-Allo-threonine <-> Glycine + Acetaldehyde  (cytosol)
   Genes: R102.4 [WBGene00011291]
   Note: GENE_LIST: R102.4
Equation: [c] : athr-L = acald + gly

3. glycine:oxygen oxidoreductase (deaminating)
   H2O + Glycine + O2 -> Hydrogen peroxide + Glyoxylate + Ammonium  (cytosol)
   Genes: daao-1 [WBGene00022076]
   Note: GENE_LIST: daao-1
Equation: [c] : gly + h2o + o2 = glx + h2o2 + nh4

4. L-threonine ammonia-lyase (2-oxobutanoate-forming)
   L-threonine -> 2-Oxobutanoate + Ammonium  (cytosol)
   Genes: srdh-1 [WBGene00010456] or Y51H7C.9 [WBGene00021787]
   Note: GENE_LIST: Y51H7C.9; K01C8.1
Equation: [c] : thr-L = 2obut + nh4

5. L-cystathionine cysteine-lyase (deaminating, 2-oxobutanoate-forming)
   L-cystathionine + H2O -> L-cysteine + 2-Oxobutanoate + Ammonium  (cytosol)
   Genes: cbl-1 [WBGene00007533] or cth-1 [WBGene00009048] or cth-2 [WBGene00022856]
   Note: GENE_LIST: cbl-1; cth-1; cth-2
Equation: [c] : cyst-L + h2o = 2obut + cys-L + nh4

6. aminoacetone:oxygen oxidoreductase (deaminating)
   H2O + O2 + Aminoacetone -> Hydrogen peroxide + Methylglyoxal + Ammonium  (cytosol)
   Genes: amx-2 [WBGene00000138]
   Note: GENE_LIST: amx-2
Equation: [c] : aact + h2o + o2 = mthgxl + nh4 + h2o2

7. 3-Phosphoserine:2-oxoglutarate aminotransferase
   3-Phosphohydroxypyruvate + L-glutamate <-> 2-Oxoglutarate + O-Phospho-L-serine  (cytosol)
   Genes: F26H9.5 [WBGene00009177]
   Note: GENE_LIST: F26H9.5
Equation: [c] : 3php + glu-L = akg + pser-L

8. O-phospho-L-serine phosphohydrolase
   H2O + O-Phospho-L-serine -> Phosphate + L-serine  (cytosol)
   Genes: Y62E10A.13 [WBGene00013379]
   Note: GENE_LIST: Y62E10A.13
Equation: [c] : h2o + pser-L = pi + ser-L

9. L-serine ammonia-lyase
   L-serine -> Pyruvate + Ammonium  (cytosol)
   Genes: srdh-1 [WBGene00010456] or Y51H7C.9 [WBGene00021787]
   Note: GENE_LIST: Y51H7C.9; K01C8.1
Equation: [c] : ser-L = nh4 + pyr

10. L-Serine:pyruvate aminotransferase
   L-serine + Pyruvate <-> Hydroxypyruvate + L-Alanine  (cytosol)
   Genes: agxt-1 [WBGene00011767]
   Note: GENE_LIST: T14D7.1
Equation: [c] : pyr + ser-L = ala-L + hpyr

11. L-Serine:pyruvate aminotransferase
   L-serine + Pyruvate <-> Hydroxypyruvate + L-Alanine  (mitochondrion)
   Genes: agxt-1 [WBGene00011767]
   Note: GENE_LIST: T14D7.1
Equation: [m] : pyr + ser-L = ala-L + hpyr

12. choline:acceptor 1-oxidoreductase
   Choline + FAD <-> Betaine aldehyde + FADH2  (mitochondrion)
   Genes: chdh-1 [WBGene00007917]
   Note: GENE_LIST: C34C6.4
Equation: [m] : chol + fad = betald + fadh2

13. p-Cumic alcohol:NADP+ oxidoreductase
   Betaine aldehyde + H2O + NAD+ -> 2 H+ + NADH + Glycine betaine  (mitochondrion)
   Genes: alh-9 [WBGene00000115]
   Note: GENE_LIST: alh-9
Equation: [m] : betald + h2o + nad = glyb + (2) h + nadh

14. p-Cumic alcohol:NADP+ oxidoreductase
   Betaine aldehyde + H2O + NADP+ -> 2 H+ + NADPH + Glycine betaine  (mitochondrion)
   Genes: alh-9 [WBGene00000115]
   Note: GENE_LIST: alh-9
Equation: [m] : betald + nadp + h2o = glyb + nadph + (2.0) h

15. L-Threonine:NAD+ oxidoreductase
   L-threonine + NAD+ <-> L-2-Amino-3-oxobutanoate + H+ + NADH  (mitochondrion)
   Genes: F08F3.4 [WBGene00017262]
   Note: GENE_LIST: F08F3.4
Equation: [m] : nad + thr-L = 2aobut + h + nadh

16. L-2-Amino-3-oxobutanoic acid decarboxylation
   L-2-Amino-3-oxobutanoate + H+ -> CO2 + Aminoacetone  (mitochondrion)
   Genes: NA
   Note: GENE_LIST:
Equation: [m] : 2aobut + h = aact + co2

17. aminoacetone:oxygen oxidoreductase(deaminating)
   H2O + O2 + Aminoacetone -> Hydrogen peroxide + Methylglyoxal + Ammonium  (mitochondrion)
   Genes: amx-2 [WBGene00000138]
   Note: GENE_LIST: amx-2
Equation: [m] : aact + h2o + o2 = mthgxl + nh4 + h2o2

18. glycine:lipoylprotein oxidoreductase (decarboxylating and acceptor-aminomethylating)
   H+ + Glycine + Lipoylprotein -> CO2 + S-Aminomethyldihydrolipoylprotein  (mitochondrion)
   Genes: gldc-1 [WBGene00020022] and (gcsh-1 [WBGene00008354] or gcsh-2 [WBGene00009918])
   Note: GENE_LIST: gcsh-1; F52A8.5; R12C12.1
Equation: [m] : gly + h + lpro = alpro + co2

19. S-aminomethyldihydrolipoylprotein:(6S)-tetrahydrofolate aminomethyltransferase (ammonia-forming)
   5,6,7,8-Tetrahydrofolate + S-Aminomethyldihydrolipoylprotein -> 5,10-Methylenetetrahydrofolate + Dihydrolipolprotein + Ammonium  (mitochondrion)
   Genes: gcst-1 [WBGene00017765] and (gcsh-1 [WBGene00008354] or gcsh-2 [WBGene00009918])
   Note: GENE_LIST: gcsh-1; F52A8.5; gcst-1
Equation: [m] : alpro + thf = dhlpro + mlthf + nh4

20. dihydrolipoylprotein:NAD+ oxidoreductase
   NAD+ + Dihydrolipolprotein <-> H+ + NADH + Lipoylprotein  (mitochondrion)
   Genes: dld-1 [WBGene00010794] and (gcsh-1 [WBGene00008354] or gcsh-2 [WBGene00009918])
   Note: GENE_LIST: gcsh-1; F52A8.5; dld-1
Equation: [m] : dhlpro + nad = h + lpro + nadh